lotaustralin degradation in an organism or community that the file does not name
Subsystem of Mada106 (Talon-Jost/SynCom), a genome-scale metabolic model of an organism or community that the file does not name. It holds 15 reactions and 1 gene.

reaction | equation | compartment | EC | gene rule | PMID
cellobiose glucohydrolase | H2O + CELB -> 2 beta-D-Glucose | cytosol | 3.2.1.21 | gnl_DSMZ_unitig_0_quiver_consensus_1461178_1459841 | -
cellobiose glucohydrolase | H2O + CELB -> 2 D-Glucose | cytosol | 3.2.1.21 | gnl_DSMZ_unitig_0_quiver_consensus_1461178_1459841 | -
beta-glucosidase (methyl-alpha-D-glucoside) | H2O + alpha-Methyl-D-glucoside <-> D-Glucose + Methanol | cytosol | 3.2.1.21 | gnl_DSMZ_unitig_0_quiver_consensus_1461178_1459841 | -
beta-glucosidase | H2O + beta-Methylglucoside <-> D-Glucose + Methanol | cytosol | 3.2.1.21 | gnl_DSMZ_unitig_0_quiver_consensus_1461178_1459841 | -
beta-D-Glucosyl-2-coumarinate glucohydrolase | H2O + beta-D-Glucosyl-2-coumarinate -> D-Glucose + 2-Coumarinate | cytosol | 3.2.1.21 | gnl_DSMZ_unitig_0_quiver_consensus_1461178_1459841 | -
D-Glucoside glucohydrolase | H2O + D-Glucoside -> D-Glucose + ROH | cytosol | 3.2.1.21 | gnl_DSMZ_unitig_0_quiver_consensus_1461178_1459841 | -
Cyanoglycoside glucohydrolase | H2O + Cyanoglycoside -> D-Glucose + Cyanohydrin | cytosol | 3.2.1.21 | gnl_DSMZ_unitig_0_quiver_consensus_1461178_1459841 | -
cellobiose glucohydrolase | H2O + beta-Cellobiose -> 2 beta-D-Glucose | cytosol | 3.2.1.21 | gnl_DSMZ_unitig_0_quiver_consensus_1461178_1459841 | -
cellobiose glucohydrolase | H2O + alpha-Cellobiose -> 2 ALPHA-D-GLUCOSE | cytosol | 3.2.1.21 | gnl_DSMZ_unitig_0_quiver_consensus_1461178_1459841 | -
Cyanoglycoside glucohydrolase | H2O + Cyanoglycoside -> beta-D-Glucose + Cyanohydrin | cytosol | 3.2.1.21 | gnl_DSMZ_unitig_0_quiver_consensus_1461178_1459841 | -
Cyanoglycoside glucohydrolase | H2O + Cyanoglycoside -> Cyanohydrin + ALPHA-D-GLUCOSE | cytosol | 3.2.1.21 | gnl_DSMZ_unitig_0_quiver_consensus_1461178_1459841 | -
beta-D-Glucosyl-2-coumarinate glucohydrolase | H2O + beta-D-Glucosyl-2-coumarinate -> beta-D-Glucose + 2-Coumarinate | cytosol | 3.2.1.21 | gnl_DSMZ_unitig_0_quiver_consensus_1461178_1459841 | -
beta-D-Glucosyl-2-coumarinate glucohydrolase | H2O + beta-D-Glucosyl-2-coumarinate -> 2-Coumarinate + ALPHA-D-GLUCOSE | cytosol | 3.2.1.21 | gnl_DSMZ_unitig_0_quiver_consensus_1461178_1459841 | -
1,4-beta-D-Glucan glucohydrolase | H2O + Cellulose -> beta-D-Glucose | cytosol | 3.2.1.21 | gnl_DSMZ_unitig_0_quiver_consensus_1461178_1459841 | -
Extracellular cellulose degradation | 499 H2O + Cellulose-e0 -> 500 D-Glucose | extracellular space | 3.2.1.21 | gnl_DSMZ_unitig_0_quiver_consensus_1461178_1459841 | -